# phospholipid biosynthesis (CL(18:1(9Z)/16:0/16:0/17:0cycw7c)) (PW002012)

Organism: Escherichia coli K-12 MG1655
Source: ECMDB

## Reactions of these enzymes among the pathway's metabolites
1. Dihydroxyacetone phosphate + Hydrogen Ion + NADPH => NADP + Glycerol 3-phosphate; enzyme: Glycerol-3-phosphate dehydrogenase [NAD(P)+] (gpsA)
2. DG(19:1(9Z)/18:1(9Z)/0:0) + Hydrogen Ion + Cytidine triphosphate => Pyrophosphate + CDP-DG(19:1(9Z)/18:1(9Z)); enzyme: Phosphatidate cytidylyltransferase (cdsA)
3. CDP-DG(19:1(9Z)/18:1(9Z)) + Glycerol 3-phosphate => Hydrogen Ion + Cytidine monophosphate + PGP(18:1(9Z)/18:1(9Z)); enzyme: CDP-diacylglycerol--glycerol-3-phosphate 3-phosphatidyltransferase (pgsA)
4. PS(18:1(9Z)/16:0) + Hydrogen Ion => PE(18:1(9Z)/16:0) + Carbon dioxide; enzyme: Phosphatidylserine decarboxylase proenzyme (psd)

## Proteins
1-acyl-sn-glycerol-3-phosphate acyltransferase (plsC, b3018, P26647); Acyl carrier protein (acpP, b1094, P0A6A8); CDP-diacylglycerol--glycerol-3-phosphate 3-phosphatidyltransferase (pgsA, b1912, P0ABF8); CDP-diacylglycerol--serine O-phosphatidyltransferase (pssA, b2585, P23830); Cardiolipin synthase C (clsC, b1046, P75919); Glycerol-3-phosphate acyltransferase (plsB, b4041, P0A7A7); Glycerol-3-phosphate dehydrogenase [NAD(P)+] (gpsA, b3608, P0A6S7); Phosphatidate cytidylyltransferase (cdsA, b0175, P0ABG1); Phosphatidylglycerophosphatase A (pgpA, b0418, P18200); Phosphatidylglycerophosphatase B (pgpB, b1278, P0A924); Phosphatidylserine decarboxylase proenzyme (psd, b4160, P0A8K1)

## Metabolites
CDP-DG(16:0/17:0cycw7c); CDP-DG(19:1(9Z)/18:1(9Z)); CL(18:1(9Z)/16:0/16:0/17:0cycw7c); Carbon dioxide; Coenzyme A; Cytidine monophosphate; Cytidine triphosphate; DG(16:0/17:0cycw7c/0:0); DG(19:1(9Z)/18:1(9Z)/0:0); Dihydroxyacetone phosphate; Ethanolamine; Glycerol 3-phosphate; Hydrogen ion; L-Serine; LPA(18:1(9Z)/0:0); NADP; NADPH; Octadecenoyl-CoA (N-C18:1CoA); PE(18:1(9Z)/16:0); PG(16:0/17:0cycw7c); PGP(16:0/17:0cycw7c); PGP(18:1(9Z)/18:1(9Z)); PS(18:1(9Z)/16:0); PS(19:iso/18:1(9Z)); Phosphate; Pyrophosphate; Stearoyl-CoA; Water